Organism: Mus musculus
Category: Metabolic
Propagated by homology from PW023651

Reactions among these elements:
1. Dihydroxyacetone phosphate + NADH => Glycerol 3-phosphate + NAD; enzyme: Glycerol-3-phosphate dehydrogenase [NAD(+)], cytoplasmic (Gpd1)
2. Gondoyl-CoA + Glycerol 3-phosphate => Coenzyme A + LysoPA(20:1(11Z)/0:0); enzyme: Glycerol-3-phosphate acyltransferase (Gpam)
3. LysoPA(20:1(11Z)/0:0) + Erucoyl-CoA => Coenzyme A + PA(20:1(11Z)/22:1(13Z)); enzyme: 1-Acyl-sn-glycerol-3-phosphate acyltransferase (Agpat2)
4. PA(20:1(11Z)/22:1(13Z)) + Water => DG(20:1(11Z)/22:1(13Z)/0:0) + Phosphate; enzyme: Phosphatidate phosphatase (Lpin1)
5. DG(20:1(11Z)/22:1(13Z)/0:0) + γ-Linolenoyl-CoA => TG(20:1(11Z)/22:1(13Z)/18:3(6Z,9Z,12Z)) + Coenzyme A; enzyme: Diacylglycerol O-acyltransferase

Proteins:
Glycerol-3-phosphate dehydrogenase [NAD(+)], cytoplasmic (Gpd1, P13707); Glycerol-3-phosphate dehydrogenase [NAD(+)], cytoplasmic (Gpd1, Q5DTS5); Glycerol-3-phosphate acyltransferase; 1-acyl-sn-glycerol-3-phosphate acyltransferase

Genes in the diagram:
Gpam, Agpat1, Lpin1, Dgat1

Metabolites:
Coenzyme A; DG(20:1(11Z)/22:1(13Z)/0:0); Dihydroxyacetone phosphate; Erucoyl-CoA; Glycerol 3-phosphate; Gondoyl-CoA; Hydrogen Ion; LysoPA(20:1(11Z)/0:0); NAD; NADH; PA(20:1(11Z)/22:1(13Z)); Phosphate; TG(20:1(11Z)/22:1(13Z)/18:3(6Z,9Z,12Z)); Water; γ-Linolenoyl-CoA

Summary:
A triglyceride (TG, triacylglycerol, TAG, or triacylglyceride) is an ester derived from glycerol and three fatty acids. Triglycerides are the main constituents of body fat in humans and other animals, as well as vegetable fat. They are also present in the blood to enable the bidirectional transference of adipose fat and blood glucose from the liver, and are a major component of human skin oils. (Wikipedia) De novo biosynthesis of triglycerides is also known as the phosphatidic acid pathway, and it is mainly associated with the liver and adipose tissue. All membrane-localized enzymes are coloured dark green in the image. First, dihydroxyacetone phosphate (or glycerone phosphate) from glycolysis is used by the cytosolic enzyme glycerol-3-phosphate dehydrogenase [NAD(+)] to synthesize sn-glycerol 3-phosphate. Second, the mitochondrial outer membrane enzyme glycerol-3-phosphate acyltransferase esterifies an acyl-group to the sn-1 position of sn-glycerol 3-phosphate to form 1-acyl-sn-glycerol 3-phosphate (lysophosphatidic acid or LPA). The next three steps are localized to the endoplasmic reticulum membrane. The enzyme 1-acyl-sn-glycerol-3-phosphate acyltransferase converts LPA into phosphatidic acid (1,2-diacyl-sn-glycerol 3-phosphate) by esterifying an acyl-group to the sn-2 position of the glycerol backbone. Next, magnesium-dependent phosphatidate phosphatase catalyzes the conversion of phosphatidic acid into diacylglycerol. Last, the enzyme diacylglycerol O-acyltransferase synthesizes triacylglycerol from diacylglycerol and a fatty acyl-CoA.

Pathway: De Novo Triacylglycerol Biosynthesis TG(20:1(11Z)/22:1(13Z)/18:3(6Z,9Z,12Z)) (PW137933)